One subsystem of Model Exported from COBRA Toolbox (emilpaulitz/PCM), a genome-scale metabolic model of an organism or community that the file does not name: 7 reactions and 7 genes.

- 10-Formyltetrahydrofolate + 5-amino-1-(5-phospho-D-ribosyl)imidazole-4-carboxamide + 11.5596 prot_G00644 → 5,6,7,8-Tetrahydrofolate + 5-Formamidoimidazole-4-carboxamide ribotide in the chloroplast. AICAR transformylase (EC 2.1.2.3), encoded by ATAre_1_2G33330.
- Adenosine 5-triphosphate + Glycine + 5-phospho-beta-D-ribosylaminium + 1.86004 prot_G00093 → Adenosine 5-diphosphate + Orthophosphate + H+, proton + 5-phosphoribosylglycineamide in the chloroplast. PRAM_GAR lygase (EC 6.3.4.13), encoded by ATAre_1_1G18690.
- 10-Formyltetrahydrofolate + 5-phosphoribosylglycineamide + 0.186917 prot_G00127 → H+, proton + 5,6,7,8-Tetrahydrofolate + 5-phosphoribosyl-formylglycinamide in the chloroplast. MTHF_nfgar formyltransferase (EC 2.1.2.2), encoded by ATAre_1_1G37630.
- H2O, water + Adenosine 5-triphosphate + Glutamine + 5-phosphoribosyl-formylglycinamide + 713.928 prot_G00178 → Adenosine 5-diphosphate + Orthophosphate + Glutamate + H+, proton + 5-phosphoribosyl-N-formyl glycineamidine in the chloroplast. FGAM_L-glutamate amido-ligase (EC 6.3.5.3), encoded by ATAre_1_1G65490.
- Adenosine 5-triphosphate + 5-phosphoribosyl-N-formyl glycineamidine + 2.39708 prot_G00865 → Adenosine 5-diphosphate + Orthophosphate + H+, proton + 5-Aminoimidazole ribonucleotide in the chloroplast. 2-Formamido-5-phospo-ribosyl acetamide cyclo-ligase (EC 6.3.3.1), encoded by ATAre_1_3G50050.
- 5-Aminoimidazole ribonucleotide + CO2, carbon dioxide + 0.209798 prot_G00409 → H+, proton + 5-amino-1-(5-phosphonato-D-ribosyl)imidazolium-4-carboxylate in the chloroplast. PIMCAR carboxy-lyase (EC 4.1.1.21), encoded by ATAre_1_2G35900.
- Adenosine 5-triphosphate + Aspartate + 5-amino-1-(5-phosphonato-D-ribosyl)imidazolium-4-carboxylate + 0.138688 prot_G00854 → Adenosine 5-diphosphate + Orthophosphate + 2 H+, proton + (2S)-2-[5-amino-1-(5-O-phosphonato-beta-D-ribosyl)imidazole-4-carboxamido]succinate in the chloroplast. SAICAR synthetase (EC 6.3.2.6), encoded by ATAre_1_3G30180.

Subsystem: IMP synthesis